Nostoc-punctiforme (paromita98/RECONSTRUCTION-OF-GENOME-SCALE-METABOLIC-MODEL): sporopollenin precursors biosynthesis
Organism: Nostoc punctiforme
47 reactions and 1 gene.

1. Butanoate:CoA ligase (AMP-forming), EC 6.2.1.3
   ATP + CoA + Butyrate -> PPi + H+ + AMP + Butyryl-CoA  (cytosol)
   Genes: NC_010628_1_2510864_2509407
   KEGG R01176; MetaNetX MNXR106852

2. FACOAL140(ISO), EC 6.2.1.3
   ATP + CoA + fa1 -> PPi + AMP + fa1coa  (cytosol)
   Genes: NC_010628_1_2510864_2509407

3. FACOAL150(anteiso), EC 6.2.1.3
   ATP + CoA + fa4 -> PPi + AMP + fa4coa  (cytosol)
   Genes: NC_010628_1_2510864_2509407

4. FACOAL150(ISO), EC 6.2.1.3
   ATP + CoA + fa3 -> PPi + AMP + fa3coa  (cytosol)
   Genes: NC_010628_1_2510864_2509407

5. FACOAL160(ISO), EC 6.2.1.3
   ATP + CoA + fa6 -> PPi + AMP + fa6coa  (cytosol)
   Genes: NC_010628_1_2510864_2509407

6. FACOAL170(anteiso), EC 6.2.1.3
   ATP + CoA + fa12 -> PPi + AMP + fa12coa  (cytosol)
   Genes: NC_010628_1_2510864_2509407

7. FACOAL170(ISO), EC 6.2.1.3
   ATP + CoA + fa11 -> PPi + AMP + fa11coa  (cytosol)
   Genes: NC_010628_1_2510864_2509407

8. fatty-acid-CoA ligase (decanoate transport via vectoral Co-A coupling), EC 6.2.1.3
   ATP [cytosol] + CoA [cytosol] + H+ [extracellular space] + Decanoate [extracellular space] -> PPi [cytosol] + 2 H+ [cytosol] + AMP [cytosol] + Decanoyl-CoA [cytosol]
   Genes: NC_010628_1_2510864_2509407

9. decanoyl-CoA hydrolase, EC 3.1.2.2
   H2O + Decanoyl-CoA -> H+ + CoA + Decanoate  (cytosol)
   MetaNetX MNXR122908

10. fatty-acid--CoA ligase (decanoate), peroxisomal, EC 6.2.1.3
   ATP + CoA + Decanoate -> PPi + H+ + AMP + Decanoyl-CoA  (cytosol)
   Genes: NC_010628_1_2510864_2509407
   MetaNetX MNXR118203

11. fatty-acid-CoA ligase (dodecanoate transport via vectoral Co-A coupling), EC 6.2.1.3
   ATP [cytosol] + CoA [cytosol] + H+ [extracellular space] + ddca [extracellular space] -> PPi [cytosol] + 2 H+ [cytosol] + AMP [cytosol] + Lauroyl-CoA [cytosol]
   Genes: NC_010628_1_2510864_2509407

12. lauroyl-CoA hydrolase, EC 3.1.2.2
   H2O + Lauroyl-CoA -> H+ + CoA + ddca  (cytosol)
   MetaNetX MNXR122907

13. acyl-coenzyme A ligase, EC 6.2.1.3
   ATP + CoA + ddca -> PPi + H+ + AMP + Lauroyl-CoA  (cytosol)
   Genes: NC_010628_1_2510864_2509407
   MetaNetX MNXR120051

14. fatty-acid-CoA ligase (tetradecanoate transport via vectoral Co-A coupling), EC 6.2.1.3
   ATP [cytosol] + CoA [cytosol] + H+ [extracellular space] + Myristic acid [extracellular space] -> PPi [cytosol] + 2 H+ [cytosol] + AMP [cytosol] + Myristoyl-CoA [cytosol]
   Genes: NC_010628_1_2510864_2509407

15. myristoyl-CoA hydrolase, EC 3.1.2.2
   H2O + Myristoyl-CoA -> H+ + CoA + Myristic acid  (cytosol)
   MetaNetX MNXR122906

16. acyl-coenzyme A ligase, EC 6.2.1.3
   ATP + CoA + Myristic acid -> PPi + H+ + AMP + Myristoyl-CoA  (cytosol)
   Genes: NC_010628_1_2510864_2509407

17. fatty-acid-CoA ligase (tetradecenoate transport via vectoral Co-A coupling), EC 6.2.1.3
   ATP [cytosol] + CoA [cytosol] + H+ [extracellular space] + tetradecenoate [extracellular space] -> PPi [cytosol] + H+ [cytosol] + AMP [cytosol] + Tetradecenoyl-CoA [cytosol]
   Genes: NC_010628_1_2510864_2509407

18. fatty-acid-CoA ligase (hexadecanoate transport via vectoral Co-A coupling), EC 6.2.1.3
   ATP [cytosol] + CoA [cytosol] + H+ [extracellular space] + Palmitate [extracellular space] -> PPi [cytosol] + 2 H+ [cytosol] + AMP [cytosol] + Palmitoyl-CoA [cytosol]
   Genes: NC_010628_1_2510864_2509407

19. Palmitoyl-CoA hydrolase, EC 3.1.2.2
   H2O + Palmitoyl-CoA -> H+ + CoA + Palmitate  (cytosol)
   KEGG R01274; MetaNetX MNXR99131

20. Palmitate:CoA ligase (AMP-forming), EC 6.2.1.3
   ATP + CoA + Palmitate -> PPi + H+ + AMP + Palmitoyl-CoA  (cytosol)
   Genes: NC_010628_1_2510864_2509407
   KEGG R01280; MetaNetX MNXR99153

21. fatty-acid-CoA ligase (hexadecenoate transport via vectoral Co-A coupling), EC 6.2.1.3
   ATP [cytosol] + CoA [cytosol] + H+ [extracellular space] + hexadecenoate [extracellular space] -> PPi [cytosol] + H+ [cytosol] + AMP [cytosol] + Hexadecenoyl-CoA [cytosol]
   Genes: NC_010628_1_2510864_2509407

22. fatty-acid-CoA ligase (octadecanoate transport via vectoral Co-A coupling), EC 6.2.1.3
   ATP [cytosol] + CoA [cytosol] + H+ [extracellular space] + ocdca [extracellular space] -> PPi [cytosol] + 2 H+ [cytosol] + AMP [cytosol] + strcoa [cytosol]
   Genes: NC_010628_1_2510864_2509407

23. Stearoyl-CoA hydrolase, EC 3.1.2.2
   H2O + strcoa -> H+ + CoA + ocdca  (cytosol)
   KEGG R08174; MetaNetX MNXR99133

24. acyl-coenzyme A ligase, EC 6.2.1.3
   ATP + CoA + ocdca -> PPi + H+ + AMP + strcoa  (cytosol)
   Genes: NC_010628_1_2510864_2509407
   MetaNetX MNXR99164

25. fatty-acid-CoA ligase (octadecenoate transport via vectoral Co-A coupling), EC 6.2.1.3
   ATP [cytosol] + CoA [cytosol] + H+ [extracellular space] + octadecenoate [extracellular space] -> PPi [cytosol] + H+ [cytosol] + AMP [cytosol] + Octadecenoyl-CoA [cytosol]
   Genes: NC_010628_1_2510864_2509407

26. fatty-acid-CoA ligase (hexanoate transport via vectoral Co-A coupling), EC 6.2.1.3
   ATP [cytosol] + CoA [cytosol] + H+ [extracellular space] + Hexanoate [extracellular space] -> PPi [cytosol] + 2 H+ [cytosol] + AMP [cytosol] + Hexanoyl-CoA [cytosol]
   Genes: NC_010628_1_2510864_2509407

27. fatty-acid-CoA ligase (octanoate transport via vectoral Co-A coupling), EC 6.2.1.3
   ATP [cytosol] + CoA [cytosol] + H+ [extracellular space] + octanoate [extracellular space] -> PPi [cytosol] + 2 H+ [cytosol] + AMP [cytosol] + Octanoyl-CoA [cytosol]
   Genes: NC_010628_1_2510864_2509407

28. octanoyl-CoA ligase, EC 6.2.1.3
   ATP + CoA + octanoate -> PPi + H+ + AMP + Octanoyl-CoA  (cytosol)
   Genes: NC_010628_1_2510864_2509407
   MetaNetX MNXR99205

29. fatty-acid--CoA ligase (octadecynoate), EC 6.2.1.3
   ATP + CoA + octadecynoate -> PPi + AMP + Octadecynoyl-CoA  (cytosol)
   Genes: NC_010628_1_2510864_2509407

30. fatty-acid--CoA ligase (Iso-C16:1), EC 6.2.1.3
   ATP + CoA + Fatty acid (Iso-C16:1) <-> PPi + H+ + AMP + Iso-C16:1 CoA  (cytosol)
   Genes: NC_010628_1_2510864_2509407

31. fatty-acid--CoA ligase (anteiso-C17:1), EC 6.2.1.3
   ATP + CoA + Fatty acid (Anteiso-C17:1) <-> PPi + H+ + AMP + Anteiso-C17:1 CoA  (cytosol)
   Genes: NC_010628_1_2510864_2509407

32. fatty-acid--CoA ligase (Iso-C17:1), EC 6.2.1.3
   ATP + CoA + Fatty acid (Iso-C17:1) <-> PPi + H+ + AMP + Iso-C17:1 CoA  (cytosol)
   Genes: NC_010628_1_2510864_2509407

33. fatty-acid--CoA ligase (Iso-C14:0), EC 6.2.1.3
   ATP + CoA + fa1 -> PPi + AMP + Iso-C14:0 CoA  (cytosol)
   Genes: NC_010628_1_2510864_2509407

34. fatty-acid--CoA ligase (anteiso-C15:0), EC 6.2.1.3
   ATP + CoA + fa4 -> PPi + AMP + Anteiso-C15:0 CoA  (cytosol)
   Genes: NC_010628_1_2510864_2509407

35. fatty-acid--CoA ligase (Iso-C15:0), EC 6.2.1.3
   ATP + CoA + fa3 -> PPi + AMP + Iso-C15:0 CoA  (cytosol)
   Genes: NC_010628_1_2510864_2509407

36. fatty-acid--CoA ligase (Iso-C16:0), EC 6.2.1.3
   ATP + CoA + fa6 -> PPi + AMP + Iso-C16:0 CoA  (cytosol)
   Genes: NC_010628_1_2510864_2509407

37. fatty-acid--CoA ligase (Iso-C17:0), EC 6.2.1.3
   ATP + CoA + fa11 -> PPi + AMP + Iso-C17:0 CoA  (cytosol)
   Genes: NC_010628_1_2510864_2509407

38. Icosanoyl-CoA hydrolase, EC 3.1.2.2
   H2O + Icosanoyl-CoA -> 2 H+ + CoA + Arachidic acid  (cytosol)
   KEGG R08175; MetaNetX MNXR111749

39. Oleoyl-CoA hydrolase, EC 3.1.2.2
   H2O + Oleoyl-CoA -> H+ + CoA + Oleate  (cytosol)
   KEGG R08176; MetaNetX MNXR111750

40. acyl coa transferase (c18:1(c9)), EC 6.2.1.3
   ATP + CoA + Oleate -> PPi + H+ + AMP + cis-octadec-9-enoyl-coa  (cytosol)
   Genes: NC_010628_1_2510864_2509407
   MetaNetX MNXR122919

41. Linoleoyl-CoA hydrolase, EC 3.1.2.2
   H2O + Linoleoyl-CoA -> 2 H+ + CoA + Linoleate  (cytosol)
   KEGG R08177; MetaNetX MNXR99136

42. rxn11713, EC 3.1.2.2
   H2O + alpha-Linolenoyl-CoA -> 2 H+ + CoA + Linolenate  (cytosol)
   KEGG R08178; MetaNetX MNXR99138

43. rxn11714, EC 3.1.2.2
   H2O + (5Z,8Z,11Z,14Z,17Z)-Icosapentaenoyl-CoA -> 2 H+ + CoA + Eicosapentaenoic acid  (cytosol)
   KEGG R08179; MetaNetX MNXR111751

44. rxn11715, EC 3.1.2.2
   H2O + (4Z,7Z,10Z,13Z,16Z,19Z)-Docosahexaenoyl-CoA -> 2 H+ + CoA + Docosahexaenoic acid  (cytosol)
   KEGG R08180; MetaNetX MNXR111752

45. rxn11716, EC 3.1.2.2
   H2O + gamma-Linolenoyl-CoA -> 2 H+ + CoA + Gamolenic acid  (cytosol)
   KEGG R08181; MetaNetX MNXR111753

46. rxn11717, EC 3.1.2.2
   H2O + 8,11,14-Icosatrienoyl-CoA -> 2 H+ + CoA + 8,11,14-Icosatrienoate  (cytosol)
   KEGG R08182; MetaNetX MNXR111754

47. rxn11718, EC 3.1.2.2
   H2O + Arachidonyl-CoA -> 2 H+ + CoA + Arachidonate  (cytosol)
   KEGG R08183; MetaNetX MNXR111755